Path2Models BMID000000142697: Xylene degradation
Organism: Xanthomonas oryzae pv. oryzicola BLS256
4 reactions and 2 genes.
The model assigns no subsystems; reactions are grouped by the KEGG pathway of their KEGG reaction, so a group may be only a fragment of its pathway. Arrows are two-way because the pipeline did not curate directions.

1. R05664 (MNXR16249_i), EC 1.2.1.28, 1.2.1.7
   H2O + m-tolualdehyde + NADP(+) <-> H(+) + H(+) + m-toluate + NADPH  (intracellular)
   Genes: XOC_4559

2. R05663 (MNXR16248_i), EC 1.2.1.28, 1.2.1.7
   H2O + NADP(+) + o-tolualdehyde <-> H(+) + H(+) + NADPH + o-toluate  (intracellular)
   Genes: XOC_4559

3. p-Methylbenzaldehyde:NADP+ oxidoreductase (MNXR16010_i), EC 1.2.1.28, 1.2.1.7
   H2O + p-tolualdehyde + NADP(+) <-> H(+) + H(+) + p-toluate + NADPH  (intracellular)
   Genes: XOC_4559

4. R05247 (MNXR15981_i), EC 1.13.11.-, 1.14.12.-
   H(+) + NADH(2-) + dioxygen + p-cumate <-> cis-5,6-dihydroxy-4-isopropylcyclohexa-1,3-dienecarboxylate + NAD(+)  (intracellular)
   Genes: XOC_1470